# Monobactam biosynthesis - Gordonia sp. YC-JH1
KEGG pathway goc00261
Organism: Gordonia sp. YC-JH1 (Prokaryotes > Bacteria > Actinomycetota > Gordonia)
Derived from the reference map by orthology, which does not show that the pathway is active here.
Class: Metabolism > Biosynthesis of other secondary metabolites

Monobactams are beta-lactam antibiotics containing a monocyclic beta-lactam nucleus, which is structurally different from penicillin and cephalosporin core structures with another fused ring. This diagram shows biosynthesis of nocardicin A, a naturally occurring monobactam, via the pentapeptide formed by condensation of L-4-hydroxyphenylglycine (L-pHPG), L-arginine and L-serine. Other naturally occurring monobactams are also shown but the biosynthetic pathway is not yet fully characterized. Sulfazecin and other 3-aminomonobactamic acid derivatives are derived from serine or threonine, and tabtoxinine-beta-lactam is a phytotoxin. Aztreonam, a synthetic monobactam originally isolated as SQ 26,180 from Chromobacterium violaceum, is the first clinically used monobactam.

Reactions:
* L-4-Hydroxyphenylglycine + L-Arginine + L-Serine => Nocardicin G. 5 ATP + 3 L-4-Hydroxyphenylglycine + L-Arginine + L-Serine + H2O <=> 5 AMP + 5 Diphosphate + Nocardicin G + L-4-Hydroxyphenylglycyl-L-arginine (R10880). Catalysed by MbtH protein: CXX93_07125.
* L-Aspartate => 4-Phospho-L-aspartate. ATP + L-Aspartate <=> ADP + 4-Phospho-L-aspartate (R00480, EC 2.7.2.4). Catalysed by aspartate kinase: CXX93_04355.
* Sulfate => Adenylyl sulfate. ATP + Sulfate <=> Diphosphate + Adenylyl sulfate (R00529, EC 2.7.7.4). Catalysed by bifunctional enzyme CysN/CysC: cysC (CXX93_06560); sulfate adenylyltransferase subunit 1: CXX93_09525; sulfate adenylyltransferase subunit 2: CXX93_06555, CXX93_09530.
* Pyruvate + L-Aspartate 4-semialdehyde => (2S,4S)-4-Hydroxy-2,3,4,5-tetrahydrodipicolinate. L-Aspartate 4-semialdehyde + Pyruvate <=> (2S,4S)-4-Hydroxy-2,3,4,5-tetrahydrodipicolinate + H2O (R10147, EC 4.3.3.7). Catalysed by 4-hydroxy-tetrahydrodipicolinate synthase: dapA (CXX93_13945), dapA (CXX93_17140).
* (2S,4S)-4-Hydroxy-2,3,4,5-tetrahydrodipicolinate => 2,3,4,5-Tetrahydrodipicolinate. 2,3,4,5-Tetrahydrodipicolinate + NAD+ + H2O <=> (2S,4S)-4-Hydroxy-2,3,4,5-tetrahydrodipicolinate + NADH + H+ (R04198, EC 1.17.1.8). Catalysed by 4-hydroxy-tetrahydrodipicolinate reductase: CXX93_14025.
* (2S,4S)-4-Hydroxy-2,3,4,5-tetrahydrodipicolinate => 2,3,4,5-Tetrahydrodipicolinate. 2,3,4,5-Tetrahydrodipicolinate + NADP+ + H2O <=> (2S,4S)-4-Hydroxy-2,3,4,5-tetrahydrodipicolinate + NADPH + H+ (R04199, EC 1.17.1.8). Catalysed by 4-hydroxy-tetrahydrodipicolinate reductase: CXX93_14025.

Other genes on the map:
* CXX93_04360: aspartate-semialdehyde dehydrogenase [K00133; EC 1.2.1.11]
